# Cardiolipin Biosynthesis CL(i-12:0/i-20:0/a-21:0/a-17:0)[rac] (PW555986)

Organism: Mus musculus
Category: Metabolic
Propagated by homology from PW500751

## Description
Cardiolipin (CL) is an important component of the inner mitochondrial membrane where it constitutes about 20% of the total lipid composition. It is essential for the optimal function of numerous enzymes that are involved in mitochondrial energy metabolism (Wikipedia). Cardiolipin biosynthesis occurs mainly in the mitochondria, but there also exists an alternative synthesis route for CDP-diacylglycerol that takes place in the endoplasmic reticulum. This second route may supplement this pathway. All membrane-localized enzymes are coloured dark green in the image. First, dihydroxyacetone phosphate (or glycerone phosphate) from glycolysis is used by the cytosolic enzyme glycerol-3-phosphate dehydrogenase [NAD(+)] to synthesize sn-glycerol 3-phosphate. Second, the mitochondrial outer membrane enzyme glycerol-3-phosphate acyltransferase esterifies an acyl-group to the sn-1 position of sn-glycerol 3-phosphate to form 1-acyl-sn-glycerol 3-phosphate (lysophosphatidic acid or LPA). Third, the enzyme 1-acyl-sn-glycerol-3-phosphate acyltransferase converts LPA into phosphatidic acid (PA or 1,2-diacyl-sn-glycerol 3-phosphate) by esterifying an acyl-group to the sn-2 position of the glycerol backbone. PA is then transferred to the inner mitochondrial membrane to continue cardiolipin synthesis. Fourth, magnesium-dependent phosphatidate cytidylyltransferase catalyzes the conversion of PA into CDP-diacylglycerol. Fifth, CDP-diacylglycerol--glycerol-3-phosphate 3-phosphatidyltransferase synthesizes phosphatidylglycerophosphate (PGP). Sixth, phosphatidylglycerophosphatase and protein-tyrosine phosphatase dephosphorylates PGP to form phosphatidylglycerol (PG). Last, cardiolipin synthase catalyzes the synthesis of cardiolipin by transferring a phosphatidyl group from a second CDP-diacylglycerol to PG. It requires a divalent metal cation cofactor.

## Reactions among these elements
1. Dihydroxyacetone phosphate + NADH => Glycerol 3-phosphate + NAD; catalysed by Glycerol-3-phosphate dehydrogenase [NAD(+)], cytoplasmic (Gpd1)
2. Isododecanoyl-CoA + Glycerol 3-phosphate => Coenzyme A + LysoPA(i-12:0/0:0); catalysed by Glycerol-3-phosphate acyltransferase
3. LysoPA(i-12:0/0:0) + Isoeicosanoyl-CoA => PA(i-12:0/i-20:0) + Coenzyme A; catalysed by 1-Acyl-sn-glycerol-3-phosphate acyltransferase epsilon
4. Cytidine triphosphate + PA(i-12:0/i-20:0) => Pyrophosphate + CDP-DG(i-12:0/i-20:0); catalysed by Phosphatidate cytidylyltransferase 2
5. CDP-DG(i-12:0/i-20:0) + Glycerol 3-phosphate => PGP(i-12:0/i-20:0) + Cytidine monophosphate; catalysed by CDP-diacylglycerol--glycerol-3-phosphate 3-phosphatidyltransferase, mitochondrial

## Proteins
Glycerol-3-phosphate dehydrogenase [NAD(+)], cytoplasmic (Gpd1, P13707); Glycerol-3-phosphate dehydrogenase [NAD(+)], cytoplasmic (Gpd1, Q5DTS5); 1-Acyl-sn-glycerol-3-phosphate acyltransferase epsilon (Agpat5, Q9D1E8); 1-acyl-sn-glycerol-3-phosphate acyltransferase epsilon (Agpat5, Q8CGN6); Phosphatidate cytidylyltransferase 2 (Cds2, Q99L43); Phosphatidate cytidylyltransferase 2 (Cds2, Q6NSU1); CDP-diacylglycerol--glycerol-3-phosphate 3-phosphatidyltransferase, mitochondrial (Pgs1, Q8BHF7); CDP-diacylglycerol--glycerol-3-phosphate 3-phosphatidyltransferase, mitochondrial (Pgs1, Q8R4R7); Phosphatidylglycerophosphatase and protein-tyrosine phosphatase 1 (Ptpmt1, Q66GT5); Phosphatidylglycerophosphatase and protein-tyrosine phosphatase 1 (Ptpmt1, Q9D622); Glycerol-3-phosphate acyltransferase; Cardiolipin synthase

## Genes in the diagram
Gpam, Crls1

## Metabolites
CDP-DG(a-21:0/a-17:0); CDP-DG(i-12:0/i-20:0); Coenzyme A; Cytidine monophosphate; Cytidine triphosphate; Dihydroxyacetone phosphate; Glycerol 3-phosphate; Hydrogen Ion; Isododecanoyl-CoA; Isoeicosanoyl-CoA; LysoPA(i-12:0/0:0); NAD; NADH; PA(i-12:0/i-20:0); PG(16:0/16:0); PGP(i-12:0/i-20:0); Phosphate; Pyrophosphate; Water